Path2Models BMID000000140711: Glycolysis / Gluconeogenesis
Organism: Salmonella typhimurium (strain SL1344)
47 reactions and 87 genes.
The model assigns no subsystems; reactions are grouped by the KEGG pathway of their KEGG reaction, so a group may be only a fragment of its pathway. Arrows are two-way because the pipeline did not curate directions.

1. D-fructose-1,6-bisphosphate D-glyceraldehyde-3-phosphate-lyase (glycerone-phosphate-forming), EC 4.1.2.13
   D-fructofuranose 1,6-bisphosphate(4-) <=> D-glyceraldehyde 3-phosphate + glycerone phosphate  (intracellular)
   Genes: SL1344_2118 or SL1344_3044 or MetaCyc_GH9O_692_MONOMER or MetaCyc_GH9O_880_MONOMER or MetaCyc_GH9O_3619_MONOMER or MetaCyc_GH9O_3816_MONOMER or MetaCyc_GH9O_4688_MONOMER or MetaCyc_GH9O_4971_MONOMER or MetaCyc_GH9O_5042_MONOMER
   KEGG R01068, R01070

2. D-glyceraldehyde-3-phosphate:NAD+ oxidoreductase (phosphorylating), EC 1.2.1.12, 1.2.1.13, 1.2.1.59
   H(+) + NADH(2-) + 3-phosphonato-D-glyceroyl phosphate(4-) <=> D-glyceraldehyde 3-phosphate + NAD(+) + phosphate  (intracellular)
   Genes: SL1344_1225 or MetaCyc_GH9O_3818_MONOMER
   KEGG R01061

3. D-glyceraldehyde-3-phosphate aldose-ketose-isomerase, EC 5.3.1.1
   glycerone phosphate <=> D-glyceraldehyde 3-phosphate  (intracellular)
   Genes: SL1344_4030 or MetaCyc_GH9O_5045_MONOMER
   KEGG R01015

4. D-glyceraldehyde-3-phosphate:NADP+ oxidoreductase (phosphorylating), EC 1.2.1.13, 1.2.1.59
   H(+) + 3-phosphonato-D-glyceroyl phosphate(4-) + NADPH <=> NADP(+) + D-glyceraldehyde 3-phosphate + phosphate  (intracellular)
   Genes: SL1344_1225
   KEGG R01063

5. Ethanol:NADP+ oxidoreductase, EC 1.1.1.1, 1.1.1.184, 1.1.1.191, 1.1.1.2, 1.1.1.21, 1.1.1.215, 1.1.1.263, 1.1.1.265, 1.1.1.283, 1.1.1.71, 1.1.1.72, 1.1.1.79, 1.1.1.91
   H(+) + NADPH + acetaldehyde <=> ethanol + NADP(+)  (intracellular)
   Genes: SL1344_1497 or SL1344_1557 or SL1344_1680 or SL1344_2424
   KEGG R00746

6. ethanol:NAD+ oxidoreductase, EC 1.1.1.1, 1.1.1.6, 1.1.1.71, 1.1.1.78
   H(+) + NADH(2-) + acetaldehyde <=> ethanol + NAD(+)  (intracellular)
   Genes: SL1344_1497 or SL1344_1557 or SL1344_1680 or SL1344_2424 or MetaCyc_GH9O_1491_MONOMER or MetaCyc_GH9O_1728_MONOMER or MetaCyc_GH9O_2684_MONOMER
   KEGG R00754

7. ethanol:cytochrome c oxidoreductase, EC 1.1.2.8
   2 H(+) + 2 ferrocytochrome c + acetaldehyde <=> 2 ferricytochrome c + ethanol  (intracellular)
   Genes: SL1344_1497 or SL1344_1557 or SL1344_1680 or SL1344_2424
   KEGG R05198

8. ethanol:cytochrome c oxidoreductase, EC 1.1.2.7
   2 H(+) + 2 a reduced cytochrome cL + acetaldehyde <=> ethanol + 2 Cytochrome cL  (intracellular)
   Genes: SL1344_1497 or SL1344_1557 or SL1344_1680 or SL1344_2424
   KEGG R09127

9. enzyme N6-(dihydrolipoyl)lysine:NAD+ oxidoreductase, EC 1.8.1.4
   H(+) + NADH(2-) + Enzyme N6-(lipoyl)lysine <=> dihydrolipoylprotein + NAD(+)  (intracellular)
   Genes: SL1344_0154 or SL1344_0718 or SL1344_0719 or SL1344_0152 or SL1344_0153
   KEGG R07618

10. acetyl-CoA:enzyme N6-(dihydrolipoyl)lysine S-acetyltransferase, EC 2.3.1.12
   dihydrolipoylprotein + acetyl-CoA(4-) <=> CoA + [Dihydrolipoyllysine-residue acetyltransferase] S-acetyldihydrolipoyllysine  (intracellular)
   Genes: SL1344_0153 or SL1344_0152 or SL1344_0154
   KEGG R02569

11. R03270, EC 1.2.4.1
   H(+) + [Dihydrolipoyllysine-residue acetyltransferase] S-acetyldihydrolipoyllysine + Thiamine diphosphate <=> 2-Hydroxyethyl-ThPP + Enzyme N6-(lipoyl)lysine  (intracellular)
   Genes: SL1344_0152 or SL1344_0153 or SL1344_0154
   KEGG R03270

12. pyruvate:thiamin diphosphate acetaldehydetransferase (decarboxylating), EC 1.2.4.1, 2.2.1.6, 4.1.1.1
   H(+) + H(+) + pyruvate + Thiamine diphosphate <=> CO(2) + 2-Hydroxyethyl-ThPP  (intracellular)
   Genes: SL1344_0152 or SL1344_0116 or SL1344_0117 or SL1344_3761 or SL1344_3762 or SL1344_3861 or SL1344_3862 or SL1344_0153 or SL1344_0154 or MetaCyc_GH9O_188_MONOMER or MetaCyc_GH9O_2586_MONOMER
   KEGG R00014

13. ATP:oxaloacetate carboxy-lyase (transphosphorylating;phosphoenolpyruvate-forming), EC 4.1.1.49
   CO(2) + ADP + phosphoenolpyruvate <=> ATP + oxaloacetate  (intracellular)
   Genes: SL1344_3467 or SL1344_4069 or MetaCyc_GH9O_4345_MONOMER or MetaCyc_GH9O_5094_MONOMER
   KEGG R00341

14. GTP:oxaloacetate carboxy-lyase (adding GTP;phosphoenolpyruvate-forming), EC 4.1.1.32
   H(+) + oxaloacetate + GTP <=> CO(2) + GDP(2-) + phosphoenolpyruvate  (intracellular)
   Genes: SL1344_3467 or SL1344_4069 or MetaCyc_GH9O_4345_MONOMER or MetaCyc_GH9O_5094_MONOMER
   KEGG R00431

15. pyruvate:ferredoxin 2-oxidoreductase (CoA-acetylating), EC 1.2.7.-, 1.2.7.1
   H(+) + CO(2) + reduced ferredoxin + acetyl-CoA(4-) <=> CoA + oxidized ferredoxin + pyruvate  (intracellular)
   Genes: SL1344_0152 or SL1344_0153 or SL1344_0154 or SL1344_0819 or SL1344_0910 or SL1344_3213 or SL1344_4063 or SL1344_1581
   KEGG R01196

16. ATP:pyruvate 2-O-phosphotransferase, EC 2.7.1.40
   pyruvate + ATP <=> H(+) + ADP + phosphoenolpyruvate  (intracellular)
   Genes: SL1344_1312 or SL1344_1822 or SL1344_2488 or SL1344_1283 or MetaCyc_GH9O_1276_MONOMER or MetaCyc_GH9O_1948_MONOMER
   KEGG R00200

17. 2-phospho-D-glycerate hydro-lyase (phosphoenolpyruvate-forming), EC 4.2.1.11
   H2O + phosphoenolpyruvate <=> 2-phospho-D-glycerate  (intracellular)
   Genes: SL1344_2931 or MetaCyc_GH9O_3656_MONOMER
   KEGG R00658

18. 2-Phospho-D-glycerate 2,3-phosphomutase, EC 5.4.2.1, 5.4.2.4
   3-phospho-D-glycerate <=> 2-phospho-D-glycerate  (intracellular)
   Genes: SL1344_0749 or SL1344_3670 or SL1344_4512 or MetaCyc_GH9O_2747_MONOMER or MetaCyc_GH9O_4590_MONOMER or MetaCyc_GH9O_5752_MONOMER
   KEGG R01518

19. ITP:oxaloacetate carboxy-lyase (adding ITP; phosphoenolpyruvate-forming), EC 4.1.1.32, 4.1.1.49
   H(+) + CO(2) + phosphoenolpyruvate + IDP <=> ITP(3-) + oxaloacetate  (intracellular)
   Genes: SL1344_3467 or SL1344_4069
   KEGG R00726

20. (S)-Lactate:NAD+ oxidoreductase, EC 1.1.1.27
   H(+) + NADH(2-) + pyruvate <=> (S)-lactate + NAD(+)  (intracellular)
   Genes: SL1344_3659 or MetaCyc_GH9O_4579_MONOMER
   KEGG R00703

21. Acetaldehyde:NAD+ oxidoreductase, EC 1.17.1.4, 1.2.1.18, 1.2.1.19, 1.2.1.21, 1.2.1.22, 1.2.1.24, 1.2.1.28, 1.2.1.3, 1.2.1.31, 1.2.1.32, 1.2.1.36, 1.2.1.39, 1.2.1.41, 1.2.1.46, 1.2.1.47, 1.2.1.48, 1.2.1.5, 1.2.1.69, 1.2.1.8, 1.5.1.12
   H2O + acetaldehyde + NAD(+) <=> 2 H(+) + NADH(2-) + acetate  (intracellular)
   KEGG R00710

22. Acetate:CoA ligase (AMP-forming), EC 6.2.1.1
   diphosphate(3-) + AMP + acetyl-CoA(4-) <=> CoA + acetate + ATP  (intracellular)
   Genes: SL1344_4211 or MetaCyc_GH9O_5259_MONOMER
   KEGG R00235

23. Acetate:CoA ligase (ADP-forming), EC 6.2.1.13
   CoA + acetate + ATP <=> acetyl-CoA(4-) + ADP + phosphate  (intracellular)
   Genes: SL1344_4211 or MetaCyc_GH9O_5259_MONOMER
   KEGG R00229

24. ATP:D-fructose-6-phosphate 1-phosphotransferase, EC 2.7.1.11
   H(+) + D-fructofuranose 1,6-bisphosphate(4-) + ADP <=> ATP + beta-D-fructofuranose 6-phosphate(2-)  (intracellular)
   Genes: SL1344_1261 or SL1344_3227 or SL1344_4011 or SL1344_4034 or SL1344_4348 or MetaCyc_GH9O_2011_MONOMER or MetaCyc_GH9O_5024_MONOMER
   KEGG R00756, R04779

25. D-Fructose-1,6-bisphosphate 1-phosphohydrolase, EC 3.1.3.11
   H2O + D-fructofuranose 1,6-bisphosphate(4-) <=> beta-D-fructofuranose 6-phosphate(2-) + phosphate  (intracellular)
   Genes: SL1344_4034 or SL1344_4348 or SL1344_1261 or SL1344_3227 or SL1344_4011 or MetaCyc_GH9O_5050_MONOMER or MetaCyc_GH9O_5545_MONOMER
   KEGG R00762, R04780

26. alpha-D-Glucose 6-phosphate ketol-isomerase, EC 5.3.1.9
   beta-D-fructofuranose 6-phosphate(2-) <=> alpha-D-glucose 6-phosphate(2-)  (intracellular)
   Genes: SL1344_2741 or SL1344_4157 or MetaCyc_GH9O_5189_MONOMER
   KEGG R02740

27. Protein-N(pai)-phosphohistidine:sugar N(pai)-phosphotransferase, EC 2.7.1.69
   2 H(+) + alpha-D-glucose 6-phosphate(2-) + Protein histidine <=> D-glucopyranose + Protein N(pi)-phospho-L-histidine  (intracellular)
   Genes: SL1344_1140 or SL1344_2396
   KEGG R02738

28. Protein-N(pai)-phosphohistidine:sugar N(pai)-phosphotransferase, EC 2.7.1.69
   2 H(+) + arbutin 6-phosphate + Protein histidine <=> hydroquinone O-beta-D-glucopyranoside + Protein N(pi)-phospho-L-histidine  (intracellular)
   Genes: SL1344_2396
   KEGG R05132

29. Protein-N(pai)-phosphohistidine:sugar N(pai)-phosphotransferase, EC 2.7.1.69
   2 H(+) + salicin-6-phosphate + Protein histidine <=> salicin + Protein N(pi)-phospho-L-histidine  (intracellular)
   Genes: SL1344_2396
   KEGG R04394

30. alpha-D-Glucose 1-phosphate 1,6-phosphomutase, EC 5.4.2.10, 5.4.2.2, 5.4.2.5, 5.4.2.6, 5.4.2.8
   alpha-D-glucose 6-phosphate(2-) <=> alpha-D-glucose 1-phosphate(2-)  (intracellular)
   Genes: SL1344_0680 or MetaCyc_GH9O_2836_MONOMER
   KEGG R00959

31. alpha-D-glucose-1-phosphate phosphohydrolase, EC 3.1.3.10
   H2O + alpha-D-glucose 1-phosphate(2-) <=> phosphate + alpha-D-glucose  (intracellular)
   Genes: SL1344_1056
   KEGG R00947

32. D-glucose 1-epimerase, EC 5.1.3.3
   beta-D-glucose <=> alpha-D-glucose  (intracellular)
   Genes: SL1344_0750 or MetaCyc_GH9O_2745_MONOMER
   KEGG R01602

33. ATP:alpha-D-glucose 6-phosphotransferase, EC 2.7.1.1, 2.7.1.2
   H(+) + alpha-D-glucose 6-phosphate(2-) + ADP <=> ATP + alpha-D-glucose  (intracellular)
   Genes: SL1344_2371
   KEGG R01786

34. alpha-D-Glucose 6-phosphate phosphohydrolase, EC 3.1.3.9
   H2O + alpha-D-glucose 6-phosphate(2-) <=> phosphate + alpha-D-glucose  (intracellular)
   Genes: SL1344_2371
   KEGG R01788

35. Polyphosphate:D-glucose 6-phosphotransferase, EC 2.7.1.63
   an oligophosphate + alpha-D-glucose <=> an oligophosphate + alpha-D-glucose 6-phosphate(2-)  (intracellular)
   Genes: SL1344_2371
   KEGG R02189

36. Polyphosphate:D-glucose 6-phosphotransferase, EC 2.7.1.63
   beta-D-glucose + an oligophosphate <=> an oligophosphate + beta-D-glucose 6-phosphate(2-)  (intracellular)
   Genes: SL1344_2371
   KEGG R02187

37. D-glucose-6-phosphate aldose-ketose-isomerase, EC 5.3.1.9
   beta-D-fructofuranose 6-phosphate(2-) <=> beta-D-glucose 6-phosphate(2-)  (intracellular)
   Genes: SL1344_2741 or SL1344_4157 or MetaCyc_GH9O_5189_MONOMER
   KEGG R00771, R03321

38. ATP:beta-D-glucose 6-phosphotransferase, EC 2.7.1.1, 2.7.1.2
   H(+) + beta-D-glucose 6-phosphate(2-) + ADP <=> beta-D-glucose + ATP  (intracellular)
   Genes: SL1344_2371 or MetaCyc_GH9O_555_MONOMER
   KEGG R01600

39. ADP:D-glucose 6-phosphotransferase, EC 2.7.1.147
   H(+) + AMP + beta-D-glucose 6-phosphate(2-) <=> beta-D-glucose + ADP  (intracellular)
   Genes: SL1344_2371
   KEGG R09086

40. alpha-D-Glucose 6-phosphate ketol-isomerase, EC 5.1.3.15, 5.3.1.9
   alpha-D-glucose 6-phosphate(2-) <=> beta-D-glucose 6-phosphate(2-)  (intracellular)
   Genes: SL1344_2741 or SL1344_4157 or SL1344_1224
   KEGG R02739

41. Arbutin 6-phosphate glucohydrolase, EC 3.2.1.86
   H2O + arbutin 6-phosphate <=> hydroquinone + beta-D-glucose 6-phosphate(2-)  (intracellular)
   Genes: SL1344_1251 or SL1344_3027 or SL1344_3740
   KEGG R05133

42. Salicin 6-phosphate glucohydrolase, EC 3.2.1.86
   H2O + salicin-6-phosphate <=> salicyl alcohol + beta-D-glucose 6-phosphate(2-)  (intracellular)
   Genes: SL1344_1251 or SL1344_3027 or SL1344_3740
   KEGG R05134

43. ADP:D-glucose 6-phosphotransferase, EC 2.7.1.147
   H(+) + AMP + alpha-D-glucose 6-phosphate(2-) <=> ADP + alpha-D-glucose  (intracellular)
   Genes: SL1344_2371
   KEGG R09085

44. D-Glucose-1-phosphate:D-glucose-1-phosphate 6-phosphotransferase, EC 2.7.1.41
   alpha-D-glucose 1,6-bisphosphate(4-) + alpha-D-glucose <=> 2 alpha-D-glucose 1-phosphate(2-)  (intracellular)
   Genes: SL1344_1056
   KEGG R00960

45. ADP:D-fructose-6-phosphate 1-phosphotransferase, EC 2.7.1.146
   H(+) + AMP + D-fructofuranose 1,6-bisphosphate(4-) <=> ADP + beta-D-fructofuranose 6-phosphate(2-)  (intracellular)
   Genes: SL1344_1261 or SL1344_3227 or SL1344_4011 or SL1344_4034 or SL1344_4348
   KEGG R05805, R09084

46. 3-phospho-D-glycerate 1,2-phosphomutase, EC 5.4.2.1, 5.4.2.4
   H(+) + 2,3-bisphosphonato-D-glycerate(5-) <=> 3-phosphonato-D-glyceroyl phosphate(4-)  (intracellular)
   Genes: MetaCyc_GH9O_2747_MONOMER or MetaCyc_GH9O_4590_MONOMER
   KEGG R01662

47. ATP:3-phospho-D-glycerate 1-phosphotransferase, EC 2.7.2.3
   3-phosphonato-D-glyceroyl phosphate(4-) + ADP <=> 3-phospho-D-glycerate + ATP  (intracellular)
   Genes: SL1344_3045 or MetaCyc_GH9O_3817_MONOMER
   KEGG R01512